A KEGG organism pathway
Organism: Neofusicoccum parvum (Eukaryotes > Fungi > Ascomycetes > Dothideomycetes)
Genes are placed on KEGG's reference pathway by orthology. The organism may not use every step.

Reaction sequence 1:
1) Acetyl-[acyl-carrier protein] + Malonyl-[acyl-carrier protein] => Acetoacetyl-[acp]. Acetyl-[acyl-carrier protein] + Malonyl-[acyl-carrier protein] <=> Acetoacetyl-[acp] + CO2 + Acyl-carrier protein (R04355, EC 2.3.1.86). Catalysed by fatty acid synthase subunit alpha, fungi type: UCRNP2_2699, UCRNP2_3239, UCRNP2_4858, UCRNP2_7999.
2) Acetoacetyl-[acp] => (3R)-3-Hydroxybutanoyl-[acyl-carrier protein]. (3R)-3-Hydroxybutanoyl-[acyl-carrier protein] + NADP+ <=> Acetoacetyl-[acp] + NADPH + H+ (R04533, EC 1.1.1.100, 2.3.1.86). Catalysed by 3-oxoacyl-[acyl-carrier protein] reductase: UCRNP2_2305, UCRNP2_2597, UCRNP2_3802, UCRNP2_4576, UCRNP2_5074, UCRNP2_5215, UCRNP2_6253, UCRNP2_9042; fatty acid synthase subunit alpha, fungi type: UCRNP2_2699, UCRNP2_3239, UCRNP2_4858, UCRNP2_7999.
3) (3R)-3-Hydroxybutanoyl-[acyl-carrier protein] => But-2-enoyl-[acyl-carrier protein]. (3R)-3-Hydroxybutanoyl-[acyl-carrier protein] <=> But-2-enoyl-[acyl-carrier protein] + H2O (R04428, EC 2.3.1.86). Catalysed by fatty acid synthase subunit beta, fungi type: UCRNP2_2698, UCRNP2_7996.
4) But-2-enoyl-[acyl-carrier protein] => Butyryl-[acp]. Butyryl-[acp] + NADP+ <=> But-2-enoyl-[acyl-carrier protein] + NADPH + H+ (R04430, EC 2.3.1.86, 1.3.1.-). Catalysed by fatty acid synthase subunit beta, fungi type: UCRNP2_2698, UCRNP2_7996; mitochondrial enoyl-[acyl-carrier protein] reductase / trans-2-enoyl-CoA reductase: UCRNP2_5177.
5) Butyryl-[acp] + Malonyl-[acyl-carrier protein] => 3-Oxohexanoyl-[acp]. Butyryl-[acp] + Malonyl-[acyl-carrier protein] <=> 3-Oxohexanoyl-[acp] + CO2 + Acyl-carrier protein (R04952, EC 2.3.1.86). Catalysed by fatty acid synthase subunit alpha, fungi type: UCRNP2_2699, UCRNP2_3239, UCRNP2_4858, UCRNP2_7999.
6) 3-Oxohexanoyl-[acp] => (3R)-3-Hydroxyhexanoyl-[acyl-carrier protein]. (3R)-3-Hydroxyhexanoyl-[acyl-carrier protein] + NADP+ <=> 3-Oxohexanoyl-[acp] + NADPH + H+ (R04953, EC 1.1.1.100, 2.3.1.86). Catalysed by 3-oxoacyl-[acyl-carrier protein] reductase: UCRNP2_2305, UCRNP2_2597, UCRNP2_3802, UCRNP2_4576, UCRNP2_5074, UCRNP2_5215, UCRNP2_6253, UCRNP2_9042; fatty acid synthase subunit alpha, fungi type: UCRNP2_2699, UCRNP2_3239, UCRNP2_4858, UCRNP2_7999.
7) (3R)-3-Hydroxyhexanoyl-[acyl-carrier protein] => trans-Hex-2-enoyl-[acp]. (3R)-3-Hydroxyhexanoyl-[acyl-carrier protein] <=> trans-Hex-2-enoyl-[acp] + H2O (R04954, EC 2.3.1.86). Catalysed by fatty acid synthase subunit beta, fungi type: UCRNP2_2698, UCRNP2_7996.
8) trans-Hex-2-enoyl-[acp] => Hexanoyl-[acp]. Hexanoyl-[acp] + NADP+ <=> trans-Hex-2-enoyl-[acp] + NADPH + H+ (R04956, EC 2.3.1.86, 1.3.1.-). Catalysed by fatty acid synthase subunit beta, fungi type: UCRNP2_2698, UCRNP2_7996; mitochondrial enoyl-[acyl-carrier protein] reductase / trans-2-enoyl-CoA reductase: UCRNP2_5177.
9) Hexanoyl-[acp] + Malonyl-[acyl-carrier protein] => 3-Oxooctanoyl-[acp]. Hexanoyl-[acp] + Malonyl-[acyl-carrier protein] <=> 3-Oxooctanoyl-[acp] + CO2 + Acyl-carrier protein (R04957, EC 2.3.1.86). Catalysed by fatty acid synthase subunit alpha, fungi type: UCRNP2_2699, UCRNP2_3239, UCRNP2_4858, UCRNP2_7999.
10) 3-Oxooctanoyl-[acp] => (3R)-3-Hydroxyoctanoyl-[acyl-carrier protein]. (3R)-3-Hydroxyoctanoyl-[acyl-carrier protein] + NADP+ <=> 3-Oxooctanoyl-[acp] + NADPH + H+ (R04536, EC 1.1.1.100, 2.3.1.86). Catalysed by 3-oxoacyl-[acyl-carrier protein] reductase: UCRNP2_2305, UCRNP2_2597, UCRNP2_3802, UCRNP2_4576, UCRNP2_5074, UCRNP2_5215, UCRNP2_6253, UCRNP2_9042; fatty acid synthase subunit alpha, fungi type: UCRNP2_2699, UCRNP2_3239, UCRNP2_4858, UCRNP2_7999.
11) (3R)-3-Hydroxyoctanoyl-[acyl-carrier protein] => trans-Oct-2-enoyl-[acp]. (3R)-3-Hydroxyoctanoyl-[acyl-carrier protein] <=> trans-Oct-2-enoyl-[acp] + H2O (R04537, EC 2.3.1.86). Catalysed by fatty acid synthase subunit beta, fungi type: UCRNP2_2698, UCRNP2_7996.
12) trans-Oct-2-enoyl-[acp] => Octanoyl-[acp]. Octanoyl-[acp] + NADP+ <=> trans-Oct-2-enoyl-[acp] + NADPH + H+ (R04959, EC 2.3.1.86, 1.3.1.-). Catalysed by fatty acid synthase subunit beta, fungi type: UCRNP2_2698, UCRNP2_7996; mitochondrial enoyl-[acyl-carrier protein] reductase / trans-2-enoyl-CoA reductase: UCRNP2_5177.
13) Octanoyl-[acp] + Malonyl-[acyl-carrier protein] => 3-Oxodecanoyl-[acp]. Octanoyl-[acp] + Malonyl-[acyl-carrier protein] <=> 3-Oxodecanoyl-[acp] + CO2 + Acyl-carrier protein (R04960, EC 2.3.1.86). Catalysed by fatty acid synthase subunit alpha, fungi type: UCRNP2_2699, UCRNP2_3239, UCRNP2_4858, UCRNP2_7999.
14) 3-Oxodecanoyl-[acp] => (3R)-3-Hydroxydecanoyl-[acyl-carrier protein]. (3R)-3-Hydroxydecanoyl-[acyl-carrier protein] + NADP+ <=> 3-Oxodecanoyl-[acp] + NADPH (R04534, EC 1.1.1.100, 2.3.1.86). Catalysed by 3-oxoacyl-[acyl-carrier protein] reductase: UCRNP2_2305, UCRNP2_2597, UCRNP2_3802, UCRNP2_4576, UCRNP2_5074, UCRNP2_5215, UCRNP2_6253, UCRNP2_9042; fatty acid synthase subunit alpha, fungi type: UCRNP2_2699, UCRNP2_3239, UCRNP2_4858, UCRNP2_7999.
15) (3R)-3-Hydroxydecanoyl-[acyl-carrier protein] => trans-Dec-2-enoyl-[acp]. (3R)-3-Hydroxydecanoyl-[acyl-carrier protein] <=> trans-Dec-2-enoyl-[acp] + H2O (R04535, EC 2.3.1.86). Catalysed by fatty acid synthase subunit beta, fungi type: UCRNP2_2698, UCRNP2_7996.
16) trans-Dec-2-enoyl-[acp] => Decanoyl-[acp]. Decanoyl-[acp] + NADP+ <=> trans-Dec-2-enoyl-[acp] + NADPH + H+ (R04962, EC 2.3.1.86, 1.3.1.-). Catalysed by fatty acid synthase subunit beta, fungi type: UCRNP2_2698, UCRNP2_7996; mitochondrial enoyl-[acyl-carrier protein] reductase / trans-2-enoyl-CoA reductase: UCRNP2_5177.
17) Decanoyl-[acp] + Malonyl-[acyl-carrier protein] => 3-Oxododecanoyl-[acp]. Decanoyl-[acp] + Malonyl-[acyl-carrier protein] <=> 3-Oxododecanoyl-[acp] + CO2 + Acyl-carrier protein (R04963, EC 2.3.1.86). Catalysed by fatty acid synthase subunit alpha, fungi type: UCRNP2_2699, UCRNP2_3239, UCRNP2_4858, UCRNP2_7999.
18) 3-Oxododecanoyl-[acp] => (3R)-3-Hydroxydodecanoyl-[acyl-carrier protein]. (3R)-3-Hydroxydodecanoyl-[acyl-carrier protein] + NADP+ <=> 3-Oxododecanoyl-[acp] + NADPH + H+ (R04964, EC 1.1.1.100, 2.3.1.86). Catalysed by 3-oxoacyl-[acyl-carrier protein] reductase: UCRNP2_2305, UCRNP2_2597, UCRNP2_3802, UCRNP2_4576, UCRNP2_5074, UCRNP2_5215, UCRNP2_6253, UCRNP2_9042; fatty acid synthase subunit alpha, fungi type: UCRNP2_2699, UCRNP2_3239, UCRNP2_4858, UCRNP2_7999.
19) (3R)-3-Hydroxydodecanoyl-[acyl-carrier protein] => trans-Dodec-2-enoyl-[acp]. (3R)-3-Hydroxydodecanoyl-[acyl-carrier protein] <=> trans-Dodec-2-enoyl-[acp] + H2O (R04965, EC 2.3.1.86). Catalysed by fatty acid synthase subunit beta, fungi type: UCRNP2_2698, UCRNP2_7996.
20) trans-Dodec-2-enoyl-[acp] => Dodecanoyl-[acyl-carrier protein]. Dodecanoyl-[acyl-carrier protein] + NADP+ <=> trans-Dodec-2-enoyl-[acp] + NADPH + H+ (R04725, EC 2.3.1.86, 1.3.1.-). Catalysed by fatty acid synthase subunit beta, fungi type: UCRNP2_2698, UCRNP2_7996; mitochondrial enoyl-[acyl-carrier protein] reductase / trans-2-enoyl-CoA reductase: UCRNP2_5177.
21) Dodecanoyl-[acyl-carrier protein] + Malonyl-[acyl-carrier protein] => 3-Oxotetradecanoyl-[acp]. Dodecanoyl-[acyl-carrier protein] + Malonyl-[acyl-carrier protein] <=> 3-Oxotetradecanoyl-[acp] + CO2 + Acyl-carrier protein (R04726, EC 2.3.1.86). Catalysed by fatty acid synthase subunit alpha, fungi type: UCRNP2_2699, UCRNP2_3239, UCRNP2_4858, UCRNP2_7999.
22) 3-Oxotetradecanoyl-[acp] => (3R)-3-Hydroxytetradecanoyl-[acyl-carrier protein]. (3R)-3-Hydroxytetradecanoyl-[acyl-carrier protein] + NADP+ <=> 3-Oxotetradecanoyl-[acp] + NADPH + H+ (R04566, EC 1.1.1.100, 2.3.1.86). Catalysed by 3-oxoacyl-[acyl-carrier protein] reductase: UCRNP2_2305, UCRNP2_2597, UCRNP2_3802, UCRNP2_4576, UCRNP2_5074, UCRNP2_5215, UCRNP2_6253, UCRNP2_9042; fatty acid synthase subunit alpha, fungi type: UCRNP2_2699, UCRNP2_3239, UCRNP2_4858, UCRNP2_7999.
23) (3R)-3-Hydroxytetradecanoyl-[acyl-carrier protein] => trans-Tetradec-2-enoyl-[acp]. (3R)-3-Hydroxytetradecanoyl-[acyl-carrier protein] <=> trans-Tetradec-2-enoyl-[acp] + H2O (R04568, EC 2.3.1.86). Catalysed by fatty acid synthase subunit beta, fungi type: UCRNP2_2698, UCRNP2_7996.
24) trans-Tetradec-2-enoyl-[acp] => Tetradecanoyl-[acp]. Tetradecanoyl-[acp] + NADP+ <=> trans-Tetradec-2-enoyl-[acp] + NADPH + H+ (R04967, EC 2.3.1.86, 1.3.1.-). Catalysed by fatty acid synthase subunit beta, fungi type: UCRNP2_2698, UCRNP2_7996; mitochondrial enoyl-[acyl-carrier protein] reductase / trans-2-enoyl-CoA reductase: UCRNP2_5177.
25) Tetradecanoyl-[acp] + Malonyl-[acyl-carrier protein] => 3-Oxohexadecanoyl-[acp]. Tetradecanoyl-[acp] + Malonyl-[acyl-carrier protein] <=> 3-Oxohexadecanoyl-[acp] + CO2 + Acyl-carrier protein (R04968, EC 2.3.1.86). Catalysed by fatty acid synthase subunit alpha, fungi type: UCRNP2_2699, UCRNP2_3239, UCRNP2_4858, UCRNP2_7999.
26) 3-Oxohexadecanoyl-[acp] => (3R)-3-Hydroxypalmitoyl-[acyl-carrier protein]. (3R)-3-Hydroxypalmitoyl-[acyl-carrier protein] + NADP+ <=> 3-Oxohexadecanoyl-[acp] + NADPH + H+ (R04543, EC 1.1.1.100, 2.3.1.86). Catalysed by 3-oxoacyl-[acyl-carrier protein] reductase: UCRNP2_2305, UCRNP2_2597, UCRNP2_3802, UCRNP2_4576, UCRNP2_5074, UCRNP2_5215, UCRNP2_6253, UCRNP2_9042; fatty acid synthase subunit alpha, fungi type: UCRNP2_2699, UCRNP2_3239, UCRNP2_4858, UCRNP2_7999.
27) (3R)-3-Hydroxypalmitoyl-[acyl-carrier protein] => trans-Hexadec-2-enoyl-[acp]. (3R)-3-Hydroxypalmitoyl-[acyl-carrier protein] <=> trans-Hexadec-2-enoyl-[acp] + H2O (R04544, EC 2.3.1.86). Catalysed by fatty acid synthase subunit beta, fungi type: UCRNP2_2698, UCRNP2_7996.
28) trans-Hexadec-2-enoyl-[acp] => Hexadecanoyl-[acp]. Hexadecanoyl-[acp] + NADP+ <=> trans-Hexadec-2-enoyl-[acp] + NADPH + H+ (R04970, EC 2.3.1.86, 1.3.1.-). Catalysed by fatty acid synthase subunit beta, fungi type: UCRNP2_2698, UCRNP2_7996; mitochondrial enoyl-[acyl-carrier protein] reductase / trans-2-enoyl-CoA reductase: UCRNP2_5177.

Reaction sequence 2:
1) Acetyl-CoA => Malonyl-CoA. ATP + Acetyl-CoA + HCO3- <=> ADP + Orthophosphate + Malonyl-CoA (R00742, EC 6.4.1.2). Catalysed by acetyl-CoA carboxylase / biotin carboxylase 1: UCRNP2_9961.
2) Malonyl-CoA => Malonyl-[acyl-carrier protein]. Malonyl-CoA + Acyl-carrier protein <=> CoA + Malonyl-[acyl-carrier protein] (R01626, EC 2.3.1.39, 2.3.1.86). Catalysed by [acyl-carrier-protein] S-malonyltransferase: UCRNP2_8985; fatty acid synthase subunit beta, fungi type: UCRNP2_2698, UCRNP2_7996.
3) From the substrate of step 1: Acetyl-CoA => Acetyl-[acyl-carrier protein]. Acetyl-CoA + Acyl-carrier protein <=> CoA + Acetyl-[acyl-carrier protein] (R01624, EC 2.3.1.86). Catalysed by fatty acid synthase subunit beta, fungi type: UCRNP2_2698, UCRNP2_7996.
4) Acetyl-[acyl-carrier protein] + Malonyl-[acyl-carrier protein] => Acetoacetyl-[acp]. Reaction R04355 (UCRNP2_2699, UCRNP2_3239, UCRNP2_4858, UCRNP2_7999), as in step 1 of reaction sequence 1.

Reaction sequence 3 (genes listed for only part of it):
1) Palmitoyl-CoA => trans-Hexadec-2-enoyl-CoA. Palmitoyl-CoA + FAD <=> trans-Hexadec-2-enoyl-CoA + FADH2 (R01279, EC 1.3.3.6, 1.3.8.7). Catalysed by acyl-CoA oxidase: UCRNP2_7284, UCRNP2_8624; acyl-CoA dehydrogenase: UCRNP2_2504.
2) trans-Hexadec-2-enoyl-CoA <=> (S)-3-Hydroxyhexadecanoyl-CoA. (S)-3-Hydroxyhexadecanoyl-CoA <=> trans-Hexadec-2-enoyl-CoA + H2O (R04738, EC 4.2.1.17). Catalysed by enoyl-CoA hydratase: UCRNP2_3213, UCRNP2_4123.
3) (S)-3-Hydroxyhexadecanoyl-CoA <=> 3-Oxopalmitoyl-CoA. Reaction R04737. No gene is listed for this step.
4) 3-Oxopalmitoyl-CoA <=> Tetradecanoyl-CoA + Acetyl-CoA. Tetradecanoyl-CoA + Acetyl-CoA <=> CoA + 3-Oxopalmitoyl-CoA (R03991, EC 2.3.1.16). Catalysed by acetyl-CoA acyltransferase 1: UCRNP2_3074, UCRNP2_3372, UCRNP2_3429.
5) Tetradecanoyl-CoA => trans-Tetradec-2-enoyl-CoA. Tetradecanoyl-CoA + FAD <=> trans-Tetradec-2-enoyl-CoA + FADH2 (R03990, EC 1.3.3.6, 1.3.8.7). Catalysed by acyl-CoA oxidase: UCRNP2_7284, UCRNP2_8624; acyl-CoA dehydrogenase: UCRNP2_2504.
6) trans-Tetradec-2-enoyl-CoA <=> (S)-3-Hydroxytetradecanoyl-CoA. (S)-3-Hydroxytetradecanoyl-CoA <=> trans-Tetradec-2-enoyl-CoA + H2O (R04740, EC 4.2.1.17). Catalysed by enoyl-CoA hydratase: UCRNP2_3213, UCRNP2_4123.
7) (S)-3-Hydroxytetradecanoyl-CoA <=> 3-Oxotetradecanoyl-CoA. Reaction R04739. No gene is listed for this step.
8) 3-Oxotetradecanoyl-CoA <=> Lauroyl-CoA + Acetyl-CoA. Lauroyl-CoA + Acetyl-CoA <=> CoA + 3-Oxotetradecanoyl-CoA (R03858, EC 2.3.1.16). Catalysed by acetyl-CoA acyltransferase 1: UCRNP2_3074, UCRNP2_3372, UCRNP2_3429.
9) Lauroyl-CoA => 2-trans-Dodecenoyl-CoA. Lauroyl-CoA + FAD <=> 2-trans-Dodecenoyl-CoA + FADH2 (R03857, EC 1.3.3.6, 1.3.8.7). Catalysed by acyl-CoA oxidase: UCRNP2_7284, UCRNP2_8624; acyl-CoA dehydrogenase: UCRNP2_2504.
10) 2-trans-Dodecenoyl-CoA <=> (S)-3-Hydroxydodecanoyl-CoA. (S)-3-Hydroxydodecanoyl-CoA <=> 2-trans-Dodecenoyl-CoA + H2O (R04170, EC 4.2.1.17). Catalysed by enoyl-CoA hydratase: UCRNP2_3213, UCRNP2_4123.
11) (S)-3-Hydroxydodecanoyl-CoA <=> 3-Oxododecanoyl-CoA. Reaction R04741. No gene is listed for this step.
12) 3-Oxododecanoyl-CoA <=> Decanoyl-CoA + Acetyl-CoA. Decanoyl-CoA + Acetyl-CoA <=> CoA + 3-Oxododecanoyl-CoA (R04742, EC 2.3.1.16). Catalysed by acetyl-CoA acyltransferase 1: UCRNP2_3074, UCRNP2_3372, UCRNP2_3429.
13) Decanoyl-CoA => trans-Dec-2-enoyl-CoA. Decanoyl-CoA + FAD <=> trans-Dec-2-enoyl-CoA + FADH2 (R04754, EC 1.3.3.6, 1.3.8.7). Catalysed by acyl-CoA oxidase: UCRNP2_7284, UCRNP2_8624; acyl-CoA dehydrogenase: UCRNP2_2504.
14) trans-Dec-2-enoyl-CoA <=> (S)-Hydroxydecanoyl-CoA. (S)-Hydroxydecanoyl-CoA <=> trans-Dec-2-enoyl-CoA + H2O (R04744, EC 4.2.1.17). Catalysed by enoyl-CoA hydratase: UCRNP2_3213, UCRNP2_4123.
15) (S)-Hydroxydecanoyl-CoA <=> 3-Oxodecanoyl-CoA. Reaction R04743. No gene is listed for this step.
16) 3-Oxodecanoyl-CoA <=> Octanoyl-CoA + Acetyl-CoA. Octanoyl-CoA + Acetyl-CoA <=> CoA + 3-Oxodecanoyl-CoA (R03778, EC 2.3.1.16). Catalysed by acetyl-CoA acyltransferase 1: UCRNP2_3074, UCRNP2_3372, UCRNP2_3429.
17) Octanoyl-CoA => trans-Oct-2-enoyl-CoA. Octanoyl-CoA + FAD <=> trans-Oct-2-enoyl-CoA + FADH2 (R03777, EC 1.3.3.6, 1.3.8.7). Catalysed by acyl-CoA oxidase: UCRNP2_7284, UCRNP2_8624; acyl-CoA dehydrogenase: UCRNP2_2504.
18) trans-Oct-2-enoyl-CoA <=> (S)-3-Hydroxyoctanoyl-CoA. (S)-3-Hydroxyoctanoyl-CoA <=> trans-Oct-2-enoyl-CoA + H2O (R04746, EC 4.2.1.17). Catalysed by enoyl-CoA hydratase: UCRNP2_3213, UCRNP2_4123.
19) (S)-3-Hydroxyoctanoyl-CoA <=> 3-Oxooctanoyl-CoA. Reaction R04745. No gene is listed for this step.
20) 3-Oxooctanoyl-CoA <=> Hexanoyl-CoA + Acetyl-CoA. Hexanoyl-CoA + Acetyl-CoA <=> CoA + 3-Oxooctanoyl-CoA (R04747, EC 2.3.1.16). Catalysed by acetyl-CoA acyltransferase 1: UCRNP2_3074, UCRNP2_3372, UCRNP2_3429.
21) Hexanoyl-CoA => trans-Hex-2-enoyl-CoA. Hexanoyl-CoA + FAD <=> trans-Hex-2-enoyl-CoA + FADH2 (R04751, EC 1.3.3.6, 1.3.8.7). Catalysed by acyl-CoA oxidase: UCRNP2_7284, UCRNP2_8624; acyl-CoA dehydrogenase: UCRNP2_2504.
22) trans-Hex-2-enoyl-CoA <=> (S)-Hydroxyhexanoyl-CoA. (S)-Hydroxyhexanoyl-CoA <=> trans-Hex-2-enoyl-CoA + H2O (R04749, EC 4.2.1.17). Catalysed by enoyl-CoA hydratase: UCRNP2_3213, UCRNP2_4123.
23) (S)-Hydroxyhexanoyl-CoA <=> 3-Oxohexanoyl-CoA. Reaction R04748. No gene is listed for this step.
24) 3-Oxohexanoyl-CoA <=> Butanoyl-CoA + Acetyl-CoA. Acetyl-CoA + Butanoyl-CoA <=> CoA + 3-Oxohexanoyl-CoA (R01177, EC 2.3.1.16, 2.3.1.9). Catalysed by acetyl-CoA C-acetyltransferase: UCRNP2_19, UCRNP2_76, UCRNP2_9563; acetyl-CoA acyltransferase 1: UCRNP2_3074, UCRNP2_3372, UCRNP2_3429.
25) Butanoyl-CoA <=> Crotonoyl-CoA. Butanoyl-CoA + FAD <=> FADH2 + Crotonoyl-CoA (R01175, EC 1.3.3.6, 1.3.8.7). Catalysed by acyl-CoA oxidase: UCRNP2_7284, UCRNP2_8624; acyl-CoA dehydrogenase: UCRNP2_2504.
26) Crotonoyl-CoA <=> (S)-3-Hydroxybutanoyl-CoA. (S)-3-Hydroxybutanoyl-CoA <=> Crotonoyl-CoA + H2O (R03026, EC 4.2.1.17). Catalysed by enoyl-CoA hydratase: UCRNP2_3213, UCRNP2_4123.
27) (S)-3-Hydroxybutanoyl-CoA <=> Acetoacetyl-CoA. Reaction R01975. No gene is listed for this step.
28) Acetoacetyl-CoA <=> Acetyl-CoA. 2 Acetyl-CoA <=> CoA + Acetoacetyl-CoA (R00238, EC 2.3.1.16, 2.3.1.9). Catalysed by acetyl-CoA C-acetyltransferase: UCRNP2_19, UCRNP2_76, UCRNP2_9563; acetyl-CoA acyltransferase 1: UCRNP2_3074, UCRNP2_3372, UCRNP2_3429.

Reaction sequence 4 (genes listed for only part of it):
1) (6Z,9Z,12Z,15Z,18Z,21Z)-Tetracosahexaenoyl-CoA => (2E,6Z,9Z,12Z,15Z,18Z,21Z)-Tetracosaheptaenoyl-CoA. (6Z,9Z,12Z,15Z,18Z,21Z)-Tetracosahexaenoyl-CoA + Oxygen <=> (2E,6Z,9Z,12Z,15Z,18Z,21Z)-Tetracosaheptaenoyl-CoA + Hydrogen peroxide (R07934, EC 1.3.3.6). Catalysed by acyl-CoA oxidase: UCRNP2_7284, UCRNP2_8624.
2) (2E,6Z,9Z,12Z,15Z,18Z,21Z)-Tetracosaheptaenoyl-CoA => (3R,6Z,9Z,12Z,15Z,18Z,21Z)-3-Hydroxytetracosahexaenoyl-CoA. Reaction R07935. No gene is listed for this step.
3) (3R,6Z,9Z,12Z,15Z,18Z,21Z)-3-Hydroxytetracosahexaenoyl-CoA => (6Z,9Z,12Z,15Z,18Z,21Z)-3-Oxotetracosahexaenoyl-CoA. Reaction R07936. No gene is listed for this step.
4) (6Z,9Z,12Z,15Z,18Z,21Z)-3-Oxotetracosahexaenoyl-CoA => (4Z,7Z,10Z,13Z,16Z,19Z)-Docosahexaenoyl-CoA. (4Z,7Z,10Z,13Z,16Z,19Z)-Docosahexaenoyl-CoA + Acetyl-CoA <=> CoA + (6Z,9Z,12Z,15Z,18Z,21Z)-3-Oxotetracosahexaenoyl-CoA (R07937, EC 2.3.1.16, 2.3.1.176). Catalysed by acetyl-CoA acyltransferase 1: UCRNP2_3074, UCRNP2_3372, UCRNP2_3429; sterol carrier protein 2: UCRNP2_9003.
5) New starting compound: (6Z,9Z,12Z,15Z,18Z)-Tetracosapentaenoyl-CoA => (2E,6Z,9Z,12Z,15Z,18Z)-Tetracosahexaenoyl-CoA. (6Z,9Z,12Z,15Z,18Z)-Tetracosapentaenoyl-CoA + Oxygen <=> (2E,6Z,9Z,12Z,15Z,18Z)-Tetracosahexaenoyl-CoA + Hydrogen peroxide (R07950, EC 1.3.3.6). Catalysed by acyl-CoA oxidase: UCRNP2_7284, UCRNP2_8624.
6) (2E,6Z,9Z,12Z,15Z,18Z)-Tetracosahexaenoyl-CoA => (3R,6Z,9Z,12Z,15Z,18Z)-3-Hydroxytetracosapentaenoyl-CoA. Reaction R07951. No gene is listed for this step.
7) (3R,6Z,9Z,12Z,15Z,18Z)-3-Hydroxytetracosapentaenoyl-CoA => (6Z,9Z,12Z,15Z,18Z)-3-Oxotetracosapentaenoyl-CoA. Reaction R07952. No gene is listed for this step.
8) (6Z,9Z,12Z,15Z,18Z)-3-Oxotetracosapentaenoyl-CoA => (4Z,7Z,10Z,13Z,16Z)-Docosapentaenoyl-CoA. (4Z,7Z,10Z,13Z,16Z)-Docosapentaenoyl-CoA + Acetyl-CoA <=> CoA + (6Z,9Z,12Z,15Z,18Z)-3-Oxotetracosapentaenoyl-CoA (R07953, EC 2.3.1.16, 2.3.1.176). Catalysed by acetyl-CoA acyltransferase 1: UCRNP2_3074, UCRNP2_3372, UCRNP2_3429; sterol carrier protein 2: UCRNP2_9003.

Further reactions:
- trans-Hex-2-enoyl-CoA => Hexanoyl-CoA. trans-Hex-2-enoyl-CoA + NADPH + H+ <=> Hexanoyl-CoA + NADP+ (R06985, EC 1.3.1.38). Catalysed by mitochondrial enoyl-[acyl-carrier protein] reductase / trans-2-enoyl-CoA reductase: UCRNP2_5177.
- trans-Oct-2-enoyl-CoA => Octanoyl-CoA. Octanoyl-CoA + NADP+ <=> trans-Oct-2-enoyl-CoA + NADPH + H+ (R03776, EC 1.3.1.38). Catalysed by mitochondrial enoyl-[acyl-carrier protein] reductase / trans-2-enoyl-CoA reductase: UCRNP2_5177.
- trans-Dec-2-enoyl-CoA => Decanoyl-CoA. Decanoyl-CoA + NADP+ <=> trans-Dec-2-enoyl-CoA + NADPH + H+ (R04753, EC 1.3.1.38). Catalysed by mitochondrial enoyl-[acyl-carrier protein] reductase / trans-2-enoyl-CoA reductase: UCRNP2_5177.
- 2-trans-Dodecenoyl-CoA => Lauroyl-CoA. Lauroyl-CoA + NADP+ <=> 2-trans-Dodecenoyl-CoA + NADPH + H+ (R03856, EC 1.3.1.38). Catalysed by mitochondrial enoyl-[acyl-carrier protein] reductase / trans-2-enoyl-CoA reductase: UCRNP2_5177.
- trans-Tetradec-2-enoyl-CoA => Tetradecanoyl-CoA. Tetradecanoyl-CoA + NADP+ <=> trans-Tetradec-2-enoyl-CoA + NADPH + H+ (R03989, EC 1.3.1.38). Catalysed by mitochondrial enoyl-[acyl-carrier protein] reductase / trans-2-enoyl-CoA reductase: UCRNP2_5177.
- trans-Hexadec-2-enoyl-CoA => Palmitoyl-CoA. Palmitoyl-CoA + NADP+ <=> trans-Hexadec-2-enoyl-CoA + NADPH + H+ (R01278, EC 1.3.1.38). Catalysed by mitochondrial enoyl-[acyl-carrier protein] reductase / trans-2-enoyl-CoA reductase: UCRNP2_5177.
- Hexadecanoic acid => Palmitoyl-CoA. ATP + Hexadecanoic acid + CoA <=> AMP + Palmitoyl-CoA + Diphosphate (R01280, EC 6.2.1.3). Catalysed by long-chain-fatty-acid---CoA ligase: UCRNP2_4673, UCRNP2_9803.
- Hexadecanoyl-[acp] => 3-Oxostearoyl-[acp]. Hexadecanoyl-[acp] + Malonyl-[acyl-carrier protein] <=> 3-Oxostearoyl-[acp] + Acyl-carrier protein + CO2 (R07762, EC 2.3.1.199). Catalysed by fatty acid elongase 3: UCRNP2_7018, UCRNP2_8526.
- 3-Oxostearoyl-[acp] => (3R)-3-Hydroxyoctadecanoyl-[acyl-carrier protein]. 3-Oxostearoyl-[acp] + NADPH + H+ <=> (3R)-3-Hydroxyoctadecanoyl-[acyl-carrier protein] + NADP+ (R07763, EC 1.1.1.100). Catalysed by 3-oxoacyl-[acyl-carrier protein] reductase: UCRNP2_2305, UCRNP2_2597, UCRNP2_3802, UCRNP2_4576, UCRNP2_5074, UCRNP2_5215, UCRNP2_6253, UCRNP2_9042.
- Hexadecanoyl-[acp] => Palmitoyl-CoA. Hexadecanoyl-[acp] + CoA <=> Palmitoyl-CoA + Acyl-carrier protein (R10700, EC 2.3.1.86). Catalysed by fatty acid synthase subunit beta, fungi type: UCRNP2_2698, UCRNP2_7996.
- Palmitoyl-CoA => Hexadecanoic acid. Palmitoyl-CoA + H2O <=> CoA + Hexadecanoic acid (R01274, EC 3.1.2.22). Catalysed by palmitoyl-protein thioesterase: UCRNP2_9107.
- Palmitoyl-CoA => 3-Oxostearoyl-CoA. Malonyl-CoA + Palmitoyl-CoA <=> 3-Oxostearoyl-CoA + CoA + CO2 (R07758, EC 2.3.1.199). Catalysed by fatty acid elongase 3: UCRNP2_7018, UCRNP2_8526.
- 3-Oxostearoyl-CoA => 3-Hydroxyoctadecanoyl-CoA. 3-Oxostearoyl-CoA + NADPH + H+ <=> 3-Hydroxyoctadecanoyl-CoA + NADP+ (R07759, EC 1.1.1.330). Catalysed by 17beta-estradiol 17-dehydrogenase / very-long-chain 3-oxoacyl-CoA reductase: UCRNP2_9795.
- 3-Hydroxyoctadecanoyl-CoA => (2E)-Octadecenoyl-CoA. 3-Hydroxyoctadecanoyl-CoA <=> (2E)-Octadecenoyl-CoA + H2O (R07760, EC 4.2.1.134). Catalysed by very-long-chain (3R)-3-hydroxyacyl-CoA dehydratase: UCRNP2_4724.
- (2E)-Octadecenoyl-CoA => Stearoyl-CoA. (2E)-Octadecenoyl-CoA + NADPH + H+ <=> Stearoyl-CoA + NADP+ (R07761, EC 1.3.1.93). Catalysed by very-long-chain enoyl-CoA reductase: UCRNP2_7555.
- Links Stearoyl-CoA and Oleoyl-CoA. Stearoyl-CoA + 2 Ferrocytochrome b5 + Oxygen + 2 H+ <=> Oleoyl-CoA + 2 Ferricytochrome b5 + 2 H2O (R02222, EC 1.14.19.1). Catalysed by stearoyl-CoA desaturase (Delta-9 desaturase): UCRNP2_2724, UCRNP2_9878.
- Links Oleoyl-CoA and Linoleoyl-CoA. Oleoyl-CoA + 2 Ferrocytochrome b5 + Oxygen + 2 H+ <=> Linoleoyl-CoA + 2 Ferricytochrome b5 + 2 H2O (R11043, EC 1.14.19.6). Catalysed by omega-6 fatty acid desaturase / acyl-lipid omega-6 desaturase (Delta-12 desaturase): UCRNP2_969.
- Linoleoyl-CoA => (9Z,12Z,15Z)-Octadecatrienoyl-CoA. Linoleoyl-CoA + 2 Ferrocytochrome b5 + Oxygen + 2 H+ <=> (9Z,12Z,15Z)-Octadecatrienoyl-CoA + 2 Ferricytochrome b5 + 2 H2O (R12205, EC 1.14.19.-). Catalysed by bifunctional Delta-12/omega-3 fatty acid desaturase: UCRNP2_9247.
- Malonate => Malonyl-CoA. ATP + Malonate + CoA <=> AMP + Diphosphate + Malonyl-CoA (R12300, EC 6.2.1.76, 6.2.1.-). Catalysed by malonyl-CoA/methylmalonyl-CoA synthetase: UCRNP2_5058.

The pathway described above: Fatty acid metabolism - Neofusicoccum parvum
KEGG pathway npa01212
Class: Pathway map

Modules complete in this genome:
- beta-Oxidation, acyl-CoA synthesis (M00086)
- Fatty acid elongation in endoplasmic reticulum (M00415)
- Fatty acid biosynthesis, initiation (M00082)
- Fatty acid biosynthesis, elongation (M00083)
